Cardiolipin Biosynthesis CL(14:0/20:2(11Z,14Z)/14:0/18:1(9Z)) (SMP0201666, PW203359)

Organism: Homo sapiens
Category: Metabolic

Description
Cardiolipin (CL) is an important component of the inner mitochondrial membrane where it constitutes about 20% of the total lipid composition. It is essential for the optimal function of numerous enzymes that are involved in mitochondrial energy metabolism (Wikipedia). Cardiolipin biosynthesis occurs mainly in the mitochondria, but there also exists an alternative synthesis route for CDP-diacylglycerol that takes place in the endoplasmic reticulum. This second route may supplement this pathway. All membrane-localized enzymes are coloured dark green in the image. First, dihydroxyacetone phosphate (or glycerone phosphate) from glycolysis is used by the cytosolic enzyme glycerol-3-phosphate dehydrogenase [NAD(+)] to synthesize sn-glycerol 3-phosphate. Second, the mitochondrial outer membrane enzyme glycerol-3-phosphate acyltransferase esterifies an acyl-group to the sn-1 position of sn-glycerol 3-phosphate to form 1-acyl-sn-glycerol 3-phosphate (lysophosphatidic acid or LPA). Third, the enzyme 1-acyl-sn-glycerol-3-phosphate acyltransferase converts LPA into phosphatidic acid (PA or 1,2-diacyl-sn-glycerol 3-phosphate) by esterifying an acyl-group to the sn-2 position of the glycerol backbone. PA is then transferred to the inner mitochondrial membrane to continue cardiolipin synthesis. Fourth, magnesium-dependent phosphatidate cytidylyltransferase catalyzes the conversion of PA into CDP-diacylglycerol. Fifth, CDP-diacylglycerol--glycerol-3-phosphate 3-phosphatidyltransferase synthesizes phosphatidylglycerophosphate (PGP). Sixth, phosphatidylglycerophosphatase and protein-tyrosine phosphatase dephosphorylates PGP to form phosphatidylglycerol (PG). Last, cardiolipin synthase catalyzes the synthesis of cardiolipin by transferring a phosphatidyl group from a second CDP-diacylglycerol to PG. It requires a divalent metal cation cofactor.

Proteins
Glycerol-3-phosphate dehydrogenase [NAD(+)], cytoplasmic (GPD1, P21695); 1-Acyl-sn-glycerol-3-phosphate acyltransferase epsilon (AGPAT5, Q9NUQ2); Phosphatidate cytidylyltransferase 2 (CDS2, O95674); CDP-diacylglycerol--glycerol-3-phosphate 3-phosphatidyltransferase, mitochondrial (PGS1, Q32NB8); Phosphatidylglycerophosphatase and protein-tyrosine phosphatase 1 (PTPMT1, Q8WUK0); Cardiolipin synthase (CRLS1, Q9UJA2); Glycerol-3-phosphate acyltransferase

Genes in the diagram
GPAM

Metabolites
CDP-DG(14:0/18:1(9Z)); Coenzyme A; Cytidine monophosphate; Cytidine triphosphate; Dihydroxyacetone phosphate; Eicosadienoyl-CoA; Glycerol 3-phosphate; Hydrogen Ion; LysoPA(14:0/0:0); NAD; NADH; PA(14:0/20:2(11Z,14Z)); PG(16:0/16:0); Phosphate; Pyrophosphate; Tetradecanoyl-CoA ; Water

Reactions among these elements
1. Dihydroxyacetone phosphate + NADH => Glycerol 3-phosphate + NAD; enzyme: Glycerol-3-phosphate dehydrogenase [NAD(+)], cytoplasmic (GPD1)
2. Tetradecanoyl-CoA  + Glycerol 3-phosphate => Coenzyme A + LysoPA(14:0/0:0); enzyme: Glycerol-3-phosphate acyltransferase (GPAM), glycerol-3-phosphate acyltransferase
3. LysoPA(14:0/0:0) + Eicosadienoyl-CoA => Coenzyme A + PA(14:0/20:2(11Z,14Z)); enzyme: 1-Acyl-sn-glycerol-3-phosphate acyltransferase epsilon

References
PMID 16678169, PMID 21173190, PMID 22409430, PMID 16460752, PMID 24549054, PMID 7772607, PMID 14702039, PMID 17974005